A KEGG organism pathway
Organism: Methanococcus maripaludis X1 (Prokaryotes > Archaea > Methanobacteriota > Methanococcus)
Genes are placed on KEGG's reference pathway by orthology. The organism may not use every step.

Genes
* GYY_07945: preprotein translocase subunit SecY [K03076]
* secD (GYY_08455): preprotein translocase subunit SecD [K03072]
* GYY_08460: preprotein translocase subunit SecF [K03074]
* GYY_08605: signal recognition particle protein Srp54 [K03106; EC 3.6.5.4]
* GYY_02850: cell division protein FtsY [K03110]
* secE (GYY_08010): preprotein translocase subunit SecE [K07342]
* GYY_06360: Signal recognition particle protein SRP19 [K03105]
* GYY_00835: arsenite-activated ATPase ArsA [K01551; EC 7.3.2.7, 7.3.-.-]
* GYY_02005: microsomal signal peptidase 21 KD subunit [K13280; EC 3.4.21.89]

Name of this pathway: Protein export - Methanococcus maripaludis X1
KEGG pathway mmd03060
Class: Genetic Information Processing > Folding, sorting and degradation

The protein export is the active transport of proteins from the cytoplasm to the exterior of the cell, or to the periplasmic compartment in Gram-negative bacteria. The sec dependent pathway is the general protein export system that transports newly synthesized proteins into or across the cell membrane. The translocation channel is formed from a conserved trimeric membrane protein complex, called the Sec61/SecY complex. The twin-arginine translocation (Tat) pathway is another protein transport system that transports folded proteins in bacteria, archaea, and chloroplasts. Many Tat systems comprise three functionally different membrane proteins, TatA, TatB, and TatC, but TatA and TatE seem to have overlapping functions, with TatA having by far the more important role.
